One subsystem of SRR9206366.asm1 (Gibbons-Lab/2021_microbiome_course_data), a genome-scale metabolic model of an organism or community that the file does not name: 51 reactions and 35 genes.
The model file names no subsystems; reactions are grouped by the subsystem or pathway that their identifiers have in BiGG, VMH, KEGG or MetaCyc, so a group may be only a fragment of its pathway.

1. Calcium / sodium antiporter (1:1)
   Calcium [cytosol] + Sodium [periplasm] <-> Calcium [periplasm] + Sodium [cytosol]
   Genes: k141_1_168

2. Iron (II) transport via ABC system (periplasm)
   ATP [cytosol] + Fe2+ [periplasm] + H2O [cytosol] -> ADP [cytosol] + Fe2+ [cytosol] + H+ [cytosol] + Phosphate [cytosol]
   Genes: k141_54_44 or (k141_32_354 and k141_61_83)

3. Ferroxidase, EC 1.16.3.1
   4 Fe2+ + 4 H+ + O2 -> 4 Iron (Fe3+) + 2 H2O  (cytosol)
   Genes: k141_32_119

4. Iron (II) transport in via proton symport (periplasm)
   Fe2+ [periplasm] + H+ [periplasm] -> Fe2+ [cytosol] + H+ [cytosol]
   Genes: k141_60_17

5. Iron (+2) transport in via permease (no H+)
   Fe2+ [periplasm] -> Fe2+ [cytosol]
   Genes: k141_1_169

6. Iron transport from ferric-dicitrate via ABC system (periplasm)
   ATP [cytosol] + Fe(III)dicitrate [periplasm] + H2O [cytosol] -> ADP [cytosol] + 2 Citrate [cytosol] + Iron (Fe3+) [cytosol] + H+ [cytosol] + Phosphate [cytosol]
   Genes: k141_50_194 or (k141_32_354 and k141_32_355)

7. Fe-enterobactin transport via ABC system (periplasm), EC 3.6.3.34
   ATP [cytosol] + Fe-enterobactin [periplasm] + H2O [cytosol] -> ADP [cytosol] + Fe-enterobactin [cytosol] + H+ [cytosol] + Phosphate [cytosol]
   Genes: k141_32_354 and k141_32_355

8. Fe-enterobactin reduction (Fe(III)-unloading)
   2 Fe-enterobactin + Reduced FMN -> 2 Enterochelin + 2 Fe2+ + FMN C17H19N4O9P + 2 H+  (cytosol)

9. Enterochelin transport (secretion periplasm)
   Enterochelin [periplasm] + H+ [periplasm] -> Enterochelin [extracellular space] + H+ [cytosol]

10. Ferroxidase, EC 1.16.3.1
   4 Fe2+ + 4 H+ + O2 -> 4 Iron (Fe3+) + 2 H2O  (periplasm)

11. Iron (III) transport via ABC system (periplasm to cytoplasm), EC 3.6.3.30
   ATP [cytosol] + Iron (Fe3+) [periplasm] + H2O [cytosol] -> ADP [cytosol] + Iron (Fe3+) [cytosol] + H+ [cytosol] + Phosphate [cytosol]
   Genes: k141_61_180 or (k141_50_194 and k141_61_180)

12. Mercury (Hg+2) ABC transporter (periplasm)
   ATP [cytosol] + H2O [cytosol] + Mercury charged 2 [cytosol] -> ADP [cytosol] + H+ [cytosol] + Mercury charged 2 [periplasm] + Phosphate [cytosol]
   Genes: k141_32_198 or k141_32_93

13. Magnesium (+2) transport in via diffusion
   Magnesium [periplasm] -> Magnesium [cytosol]
   Genes: k141_50_34

14. Magnesium (Mg+2) ABC transporter (ubtake, periplasm), EC 3.6.3.2
   ATP [cytosol] + H2O [cytosol] + Magnesium [periplasm] -> ADP [cytosol] + H+ [cytosol] + Magnesium [cytosol] + Phosphate [cytosol]
   Genes: k141_1_12 or k141_9_86

15. Nitrious oxide transport (diffusion)
   Nitrous oxide [periplasm] <-> Nitrous oxide [cytosol]
   Genes: none (spontaneous)

16. Sodium proton antiporter (H:NA is 2) (periplasm)
   2 H+ [periplasm] + Sodium [cytosol] -> 2 H+ [cytosol] + Sodium [periplasm]
   Genes: k141_1_46

17. Sodium transport out via proton antiport (cytoplasm to periplasm)
   H+ [periplasm] + Sodium [cytosol] -> H+ [cytosol] + Sodium [periplasm]
   Genes: k141_1_83 or k141_60_65

18. Ammonia reversible transport (periplasm)
   Ammonium [periplasm] <-> Ammonium [cytosol]
   Genes: none (spontaneous)

19. O2 transport via diffusion (periplasm)
   O2 [periplasm] <-> O2 [cytosol]
   Genes: none (spontaneous)

20. Phosphate reversible transport via symport (periplasm)
   H+ [periplasm] + Phosphate [periplasm] -> H+ [cytosol] + Phosphate [cytosol]

21. Salmochelin S4 Fe III transport via ABC system periplasm
   ATP [cytosol] + H2O [cytosol] + Salmochelin-S4-Fe-III [periplasm] -> ADP [cytosol] + H+ [cytosol] + Phosphate [cytosol] + Salmochelin-S4-Fe-III [cytosol]
   Genes: k141_32_354 and k141_32_355

22. Salmochelin S4 Fe III reduction Fe III unloading
   FADH2 + 2 Salmochelin-S4-Fe-III -> FAD + 2 Fe2+ + 4 H+ + 2 Salmochelin-S4  (cytosol)

23. Salmochelin S4 transport secretion periplasm
   H+ [periplasm] + Salmochelin-S4 [periplasm] -> H+ [cytosol] + Salmochelin-S4 [extracellular space]

24. Sulfate transport in via proton symport (periplasm to cytoplasm)
   H+ [periplasm] + Sulfate [periplasm] -> H+ [cytosol] + Sulfate [cytosol]
   Genes: k141_60_52

25. Sulfate transport via ABC system (periplasm), EC 3.6.3.25
   ATP [cytosol] + H2O [cytosol] + Sulfate [periplasm] -> ADP [cytosol] + H+ [cytosol] + Phosphate [cytosol] + Sulfate [cytosol]
   Genes: k141_27_202 or k141_38_11

26. Thiosulfate transport via ABC system (periplasm), EC 3.6.3.25
   ATP [cytosol] + H2O [cytosol] + Thiosulfate [periplasm] -> ADP [cytosol] + H+ [cytosol] + Phosphate [cytosol] + Thiosulfate [cytosol]
   Genes: k141_27_202 or k141_38_11

27. Cadmium (Cd+2) ABC transporter (periplasm), EC 3.6.3.3, 3.6.3.46
   ATP [cytosol] + Cadmium [cytosol] + H2O [cytosol] -> ADP [cytosol] + Cadmium [periplasm] + H+ [cytosol] + Phosphate [cytosol]
   Genes: k141_32_198 or k141_32_93

28. Cadmium (+2) transport in via permease (no H+)
   Cadmium [periplasm] -> Cadmium [cytosol]
   Genes: k141_1_169

29. Cadmium (Cd+2) transport out via proton antiport (periplasm)
   Cadmium [cytosol] + H+ [periplasm] -> Cadmium [periplasm] + H+ [cytosol]
   Genes: k141_32_34

30. Chloride transport out via proton antiport (2:1) (periplasm)
   2 Chloride [cytosol] + H+ [periplasm] -> 2 Chloride [periplasm] + H+ [cytosol]
   Genes: k141_43_84

31. Chloride ion transport in via diffusion (periplasm)
   Chloride [periplasm] -> Chloride [cytosol]
   Genes: k141_43_84

32. Cobalt (Co+2) ABC transporter (periplasm)
   ATP [cytosol] + Co2+ [cytosol] + H2O [cytosol] -> ADP [cytosol] + Co2+ [periplasm] + H+ [cytosol] + Phosphate [cytosol]
   Genes: k141_32_198 or k141_32_93 or k141_43_15

33. Cobalt transport in via permease (no H+)
   Co2+ [periplasm] -> Co2+ [cytosol]
   Genes: k141_1_169 or k141_50_34

34. Cobalt (Co+2) transport out via proton antiport (periplasm)
   Co2+ [cytosol] + H+ [periplasm] -> Co2+ [periplasm] + H+ [cytosol]
   Genes: k141_32_34

35. Cobalt II transport via ABC system periplasm I
   ATP [cytosol] + Co2+ [periplasm] + H2O [cytosol] -> ADP [cytosol] + Co2+ [cytosol] + H+ [cytosol] + Phosphate [cytosol]
   Genes: k141_32_88 or k141_43_15

36. Copper (Cu+2) ABC transporter (periplasm), EC 3.6.3.4
   ATP [cytosol] + Copper [cytosol] + H2O [cytosol] -> ADP [cytosol] + Copper [periplasm] + H+ [cytosol] + Phosphate [cytosol]
   Genes: k141_32_198 or k141_32_93

37. Copper transport in via permease (no H+)
   Copper [periplasm] -> Copper [cytosol]
   Genes: k141_1_169

38. Potassium ABC transporter (periplasm), EC 3.6.3.10, 3.6.3.12
   ATP [cytosol] + H2O [cytosol] + Potassium [periplasm] -> ADP [cytosol] + H+ [cytosol] + Potassium [cytosol] + Phosphate [cytosol]
   Genes: (k141_32_197 and k141_32_198) or (k141_32_197 and k141_32_198 and k141_32_199) or (k141_32_197 and k141_32_198 and k141_32_201)

39. Potassium transport out via proton antiport (periplasm)
   H+ [periplasm] + Potassium [cytosol] -> H+ [cytosol] + Potassium [periplasm]
   Genes: k141_32_463 or k141_36_14

40. Potassium transport in via proton symport (periplasm)
   H+ [periplasm] + Potassium [periplasm] -> H+ [cytosol] + Potassium [cytosol]
   Genes: k141_61_88 or k141_9_36 or (k141_61_88 and k141_9_36)

41. Manganese (Mn+2) transport out via proton antiport (periplasm)
   H+ [periplasm] + Manganese [cytosol] -> H+ [cytosol] + Manganese [periplasm]
   Genes: k141_32_34

42. Manganese transport in via permease (no H+)
   Manganese [periplasm] -> Manganese [cytosol]
   Genes: k141_1_169

43. Manganese Mn2 transport via ABC system periplasm, EC 3.6.3.35
   ATP [cytosol] + H2O [cytosol] + Manganese [periplasm] -> ADP [cytosol] + H+ [cytosol] + Manganese [cytosol] + Phosphate [cytosol]
   Genes: k141_27_79 or k141_61_23 or (k141_32_354 and k141_61_83) or (k141_61_23 and k141_61_83)

44. Nickle (Ni+2) ABC transporter (periplasm), EC 3.6.3.24
   ATP [cytosol] + H2O [cytosol] + Nickel [cytosol] -> ADP [cytosol] + H+ [cytosol] + Nickel [periplasm] + Phosphate [cytosol]
   Genes: k141_32_198 or k141_32_93

45. Nickel (+2) transport in via permease (no H+)
   Nickel [periplasm] -> Nickel [cytosol]
   Genes: k141_50_34

46. Nickle (Ni+2) transport out via proton antiport (periplasm)
   H+ [periplasm] + Nickel [cytosol] -> H+ [cytosol] + Nickel [periplasm]
   Genes: k141_32_34

47. Nickel transport via ABC system (uptake, periplasm), EC 3.6.3.24
   ATP [cytosol] + H2O [cytosol] + Nickel [periplasm] -> ADP [cytosol] + H+ [cytosol] + Nickel [cytosol] + Phosphate [cytosol]
   Genes: k141_43_15 or k141_56_2

48. Zinc (Zn+2) ABC transporter, efflux (periplasm), EC 3.6.3.5
   ATP [cytosol] + H2O [cytosol] + Zinc [cytosol] -> ADP [cytosol] + H+ [cytosol] + Phosphate [cytosol] + Zinc [periplasm]
   Genes: k141_32_198 or k141_32_93

49. Zinc transport in via permease (no H+)
   Zinc [periplasm] -> Zinc [cytosol]
   Genes: k141_1_169

50. Zinc (Zn+2) transport out via proton antiport (periplasm)
   H+ [periplasm] + Zinc [cytosol] -> H+ [cytosol] + Zinc [periplasm]
   Genes: k141_32_34

51. Zinc (Zn+2) transport via ABC system (periplasm), EC 3.6.3.5
   ATP [cytosol] + H2O [cytosol] + Zinc [periplasm] -> ADP [cytosol] + H+ [cytosol] + Phosphate [cytosol] + Zinc [cytosol]
   Genes: k141_27_79 or k141_61_23 or (k141_61_23 and k141_61_83)

Subsystem: Inorganic Ion Transport and Metabolism